Parageobacillus_toebii_MAG_01_testmultiplegenomes (TheMEMOLab/SalmonMicrobialGenomeAtlas_SMGA), a genome-scale metabolic model of Parageobacillus toebii: subsystems with one or two reactions
The model file names no subsystems; reactions are grouped by the subsystem or pathway that their identifiers have in BiGG, VMH, KEGG or MetaCyc, so a group may be only a fragment of its pathway.

- H2O + Diphosphate -> H+ + 2 Phosphate in the cytosol. diphosphate phosphohydrolase (EC 3.6.1.1), encoded by Parageobacillus_toebii_MAG_01__testmultiplegenomes.RAST.CDS.591 or Parageobacillus_toebii_MAG_01__testmultiplegenomes.RAST.CDS.295.
Subsystem: (aminomethyl)phosphonate degradation

- H+ + NAD+ + 2 Fe2+ <-> NADH + 2 Iron (Fe3+) in the cytosol. Fe2 plus NAD plus oxidoreductase (EC 1.16.1.7), encoded by unknown gene.
Subsystem: iron reduction and absorption

- Pyruvate + NAD+ + CoA -> CO2 + NADH + Acetyl-CoA in the cytosol. pyruvate NAD plus 2 oxidoreductase CoA acetylating (EC 1.2.1.-, 1.2.1.M10, 1.2.4.1), encoded by Parageobacillus_toebii_MAG_01__testmultiplegenomes.RAST.CDS.2232 or Parageobacillus_toebii_MAG_01__testmultiplegenomes.RAST.CDS.2233 or (Parageobacillus_toebii_MAG_01__testmultiplegenomes.RAST.CDS.1329 or Parageobacillus_toebii_MAG_01__testmultiplegenomes.RAST.CDS.2235) or Parageobacillus_toebii_MAG_01__testmultiplegenomes.RAST.CDS.2234.
Subsystem: pyruvate fermentation to acetate and lactate I

- O2 + Hydrogen peroxide -> 2 H+ + 2 Superoxide anion in the cytosol. superoxide superoxide oxidoreductase (EC 1.15.1.1), encoded by Parageobacillus_toebii_MAG_01__testmultiplegenomes.RAST.CDS.1599.
Subsystem: superoxide radicals degradation

- UDPglucose <-> UDPgalactose in the cytosol. UDP glucose 4 epimerase (EC 5.1.3.2), encoded by Parageobacillus_toebii_MAG_01__testmultiplegenomes.RAST.CDS.1326.
- Galactitol + nprsphis <-> Galactitol 1-phosphate + phis in the cytosol. Protein Npai phosphohistidine sugar Npai phosphotransferase (EC 2.7.1.69), encoded by Parageobacillus_toebii_MAG_01__testmultiplegenomes.RAST.CDS.1526 or Parageobacillus_toebii_MAG_01__testmultiplegenomes.RAST.CDS.1382.
Subsystem: Galactose metabolism

- ATP + Acetate <-> ADP + Acetyl phosphate in the cytosol. ATP acetate phosphotransferase (EC 2.7.2.1, 2.7.2.15), encoded by Parageobacillus_toebii_MAG_01__testmultiplegenomes.RAST.CDS.1670.
- O2 + 2-Oxoglutarate + Taurine -> CO2 + Succinate + Sulfite + Aminoacetaldehyde in the cytosol. Taurine 2 oxoglutarate O2 oxidoreductase sulfite forming (EC 1.14.11.17), encoded by Parageobacillus_toebii_MAG_01__testmultiplegenomes.RAST.CDS.1099.
Subsystem: Taurine and hypotaurine metabolism

- L-Alanine <-> D-Alanine in the cytosol. alanine racemase (EC 5.1.1.1), encoded by Parageobacillus_toebii_MAG_01__testmultiplegenomes.RAST.CDS.187.
- 2-Oxoglutarate + D-Alanine <-> Pyruvate + D-Glutamate in the cytosol. D Alanine 2 oxoglutarate aminotransferase (EC 2.6.1.21), encoded by Parageobacillus_toebii_MAG_01__testmultiplegenomes.RAST.CDS.1113.
Subsystem: D-Alanine metabolism

- H+ + FAD + Succinate -> Fumarate + FADH2 in the cytosol. Succinate acceptor oxidoreductase (EC 1.3.99.1), encoded by Parageobacillus_toebii_MAG_01__testmultiplegenomes.RAST.CDS.1258.
Subsystem: Carbon fixation pathways in prokaryotes

- O2 + Catechol -> 2 H+ + Cis,cis-Muconate in the cytosol. Catechol oxygen 1 2 oxidoreductasedecyclizing (EC 1.13.11.1), encoded by Parageobacillus_toebii_MAG_01__testmultiplegenomes.RAST.CDS.547.
- H+ + NADPH + Acetoacetyl-CoA -> NADP+ + (S)-3-Hydroxybutanoyl-CoA in the cytosol. S 3 Hydroxybutanoyl CoA NADP plus oxidoreductase (EC 1.1.1.157), encoded by Parageobacillus_toebii_MAG_01__testmultiplegenomes.RAST.CDS.1182.
Subsystem: Benzoate degradation

- UDP + Alpha,alpha'-Trehalose 6-phosphate -> UDPglucose + D-Glucose 6-phosphate in the cytosol. UDP glucose D glucose 6 phosphate 1 alpha D glucosyltransferase (EC 2.4.1.15), encoded by unknown gene.
Subsystem: trehalose biosynthesis I

- Phosphoenolpyruvate + Dihydroxyacetone <-> Pyruvate + Dihydroxyacetone phosphate in the cytosol. Phosphoenolpyruvate glycerone phosphotransferase (EC 2.7.1.121), encoded by Parageobacillus_toebii_MAG_01__testmultiplegenomes.RAST.CDS.2138 or Parageobacillus_toebii_MAG_01__testmultiplegenomes.RAST.CDS.2137.
Subsystem: glycerol degradation V

- D-Fructose 6-phosphate + Glyceraldehyde 3-phosphate <-> D-Erythrose 4-phosphate + D-Xylulose 5-phosphate in the cytosol. D Fructose 6 phosphate D glyceraldehyde 3 phosphate glycolaldehyde transferase (EC 2.2.1.1), encoded by Parageobacillus_toebii_MAG_01__testmultiplegenomes.RAST.CDS.1087.
- Sedoheptulose 1,7-bisphosphate <-> Dihydroxyacetone phosphate + D-Erythrose 4-phosphate in the cytosol. Sedoheptulose 1 7 bisphosphate D glyceraldehyde 3 phosphate lyase (EC 4.1.2.-, 4.1.2.13), encoded by Parageobacillus_toebii_MAG_01__testmultiplegenomes.RAST.CDS.1714.
Subsystem: Carbon fixation in photosynthetic organisms

- D-Fructose 1,6-bisphosphate <-> Dihydroxyacetone phosphate + Glyceraldehyde 3-phosphate in the cytosol. D fructose 1 6 bisphosphate D glyceraldehyde 3 phosphate lyase glycerone phosphate forming (EC 4.1.2.13), encoded by Parageobacillus_toebii_MAG_01__testmultiplegenomes.RAST.CDS.1714.
- Reduced glutathione + Formaldehyde <-> Hydroxymethylglutathione in the cytosol. S hydroxymethylglutathione synthase (EC 4.4.1.22), encoded by unknown gene.
Subsystem: Methane metabolism

- H2O + 1D-myo-Inositol 1-phosphate -> Phosphate + Myo-Inositol in the cytosol. 1D myo Inositol 1 phosphate phosphohydrolase (EC 3.1.3.25), encoded by Parageobacillus_toebii_MAG_01__testmultiplegenomes.RAST.CDS.1424.
- H2O + 1D-myo-Inositol 4-phosphate -> Phosphate + Myo-Inositol in the cytosol. 1D myo Inositol 4 phosphate phosphohydrolase (EC 3.1.3.25), encoded by Parageobacillus_toebii_MAG_01__testmultiplegenomes.RAST.CDS.1424.
Subsystem: Inositol phosphate metabolism

- ATP + CoA + Acetoacetate -> H+ + Diphosphate + AMP + Acetoacetyl-CoA in the cytosol. Acetoacetate CoA ligase AMP forming (EC 6.2.1.16), encoded by ((Parageobacillus_toebii_MAG_01__testmultiplegenomes.RAST.CDS.186 or Parageobacillus_toebii_MAG_01__testmultiplegenomes.RAST.CDS.532 or Parageobacillus_toebii_MAG_01__testmultiplegenomes.RAST.CDS.939 or Parageobacillus_toebii_MAG_01__testmultiplegenomes.RAST.CDS.301 or Parageobacillus_toebii_MAG_01__testmultiplegenomes.RAST.CDS.2041) and (Parageobacillus_toebii_MAG_01__testmultiplegenomes.RAST.CDS.939 or Parageobacillus_toebii_MAG_01__testmultiplegenomes.RAST.CDS.2041)) or Parageobacillus_toebii_MAG_01__testmultiplegenomes.RAST.CDS.2164.
- NAD+ + R R 2 3 Butanediol <-> H+ + NADH + actn_R in the cytosol. R Butane 2 3 diol NAD plus oxidoreductase (EC 1.1.1.4), encoded by Parageobacillus_toebii_MAG_01__testmultiplegenomes.RAST.CDS.1522.
Subsystem: Butanoate metabolism

- H+ + Fumarate + Acetoacetate <-> H2O + 4 Fumarylacetoacetate in the cytosol. 4 fumarylacetoacetate fumarylhydrolase (EC 3.7.1.2), encoded by Parageobacillus_toebii_MAG_01__testmultiplegenomes.RAST.CDS.814 or Parageobacillus_toebii_MAG_01__testmultiplegenomes.RAST.CDS.2223.
Subsystem: Tyrosine metabolism

- 3 H+ + 3 Malonyl CoA + P coumaroyl CoA -> 3 CO2 + 4 CoA + ilprpl in the cytosol. Malonyl CoA 4 Coumaroyl CoA malonyltransferasecyclizing (EC 2.3.1.74), encoded by Parageobacillus_toebii_MAG_01__testmultiplegenomes.RAST.CDS.640.
Subsystem: Flavonoid biosynthesis

- D-Fructose 1-phosphate <-> Dihydroxyacetone phosphate + D-Glyceraldehyde in the cytosol. D Fructose 1 phosphate D glyceraldehyde 3 phosphate lyase (EC 4.1.2.13), encoded by Parageobacillus_toebii_MAG_01__testmultiplegenomes.RAST.CDS.1714.
Subsystem: Fructose and mannose metabolism

- NADP+ + hg <-> H+ + NADPH + Mercury charged 2 in the cytosol. Hg NADP plus oxidoreductase (EC 1.16.1.1), encoded by Parageobacillus_toebii_MAG_01__testmultiplegenomes.RAST.CDS.802 or Parageobacillus_toebii_MAG_01__testmultiplegenomes.RAST.CDS.1347.
Subsystem: phenylmercury acetate degradation

- H2O + 4-nitrophenyl phosphate(2-) -> Phosphate + 4-Nitrophenol in the cytosol. 4 Nitrophenyl phosphate phosphohydrolase (EC 3.1.3.1, 3.1.3.2, 3.1.3.41), encoded by Parageobacillus_toebii_MAG_01__testmultiplegenomes.RAST.CDS.1664 or Parageobacillus_toebii_MAG_01__testmultiplegenomes.RAST.CDS.24.
- H2O + bzam -> Ammonium + Benzoate in the cytosol. Acylamide aminohydrolase (EC 3.5.1.4), encoded by Parageobacillus_toebii_MAG_01__testmultiplegenomes.RAST.CDS.173.
Subsystem: Aminobenzoate degradation

- H2O + ind3acam -> Ammonium + Indole 3 acetate in the cytosol. Indole 3 acetamide amidohydrolase (EC 3.5.1.4), encoded by Parageobacillus_toebii_MAG_01__testmultiplegenomes.RAST.CDS.173.
- 2 Amino 3 carboxymuconate semialdehyde -> H2O + Quinolinate in the cytosol. R04293, encoded by unknown gene.
Subsystem: Tryptophan metabolism

- L-Glutamate + L-3-Cyanoalanine <-> H2O + Gamma-Glutamyl-beta-cyanoalanine in the cytosol. 5 Glutamyl peptide amino acid 5 glutamyltransferase (EC 2.3.2.2), encoded by Parageobacillus_toebii_MAG_01__testmultiplegenomes.RAST.CDS.583.
Subsystem: Cyanoamino acid metabolism

- 6-Amino-2-oxohexanoate -> H2O + H+ + Delta1-Piperideine-2-carboxylate in the cytosol. R04175, encoded by unknown gene.
Subsystem: Lysine degradation

- H2O + Acrylamide -> Ammonium + Acrylic acid in the cytosol. R05551 (EC 3.5.1.4), encoded by Parageobacillus_toebii_MAG_01__testmultiplegenomes.RAST.CDS.173.
Subsystem: Styrene degradation

- Isopentenyl diphosphate + Farnesyl diphosphate -> H+ + Diphosphate + Trans,trans,cis-Geranylgeranyl diphosphate in the cytosol. Farnesyl diphosphate Isopentenyl diphosphate farnesyl cistransferase (EC 2.5.1.-), encoded by Parageobacillus_toebii_MAG_01__testmultiplegenomes.RAST.CDS.1266.
Subsystem: rubber biosynthesis

- H+ + S-Adenosyl-L-homocysteine + Glycine betaine -> S-Adenosyl-L-methionine + N,N-Dimethylglycine in the cytosol. S adenosyl L methionine N N dimethylglycine N methyltransferase (EC 2.1.1.-, 2.1.1.157, 2.1.1.161), encoded by unknown gene.
- H+ + S-Adenosyl-L-homocysteine + N,N-Dimethylglycine -> S-Adenosyl-L-methionine + Sarcosine in the cytosol. S adenosyl L methionine sarcosine N methyltransferase (EC 2.1.1.-, 2.1.1.156, 2.1.1.157), encoded by unknown gene.
Subsystem: glycine betaine biosynthesis IV (from glycine)

- 2 H+ + cbmt -> CO2 + Ammonium in the cytosol. carbamate hydro lyase (EC 3.5.1.110, 4.2.1.104), encoded by unknown gene.
Subsystem: Nitrogen metabolism

- Reduced thioredoxin + 3'-Phosphoadenylyl sulfate -> H+ + Sulfite + Oxidized thioredoxin + Adenosine 3',5'-bisphosphate in the cytosol. adenosine 3 5 bisphosphate sulfite oxidized thioredoxin oxidoreductase 3 phosphoadenosine 5 phosphosulfate forming (EC 1.8.4.8), encoded by Parageobacillus_toebii_MAG_01__testmultiplegenomes.RAST.CDS.1053 or Parageobacillus_toebii_MAG_01__testmultiplegenomes.RAST.CDS.871 or Parageobacillus_toebii_MAG_01__testmultiplegenomes.RAST.CDS.439.
Subsystem: Sulfur metabolism

- Isopentenyl diphosphate + Geranylgeranyl diphosphate -> H+ + Diphosphate + All trans Pentaprenyl diphosphate in the cytosol. geranylgeranyl diphosphate isopentenyl diphosphate transtransferase (EC 2.5.1.81), encoded by Parageobacillus_toebii_MAG_01__testmultiplegenomes.RAST.CDS.2091 or Parageobacillus_toebii_MAG_01__testmultiplegenomes.RAST.CDS.2093.
Subsystem: ophiobolin F biosynthesis

- Glycerol [cytosol] <-> Glycerol [extracellular space]. RXN0 1683cemaizeexpGLYCEROL, encoded by Parageobacillus_toebii_MAG_01__testmultiplegenomes.RAST.CDS.1543.
Subsystem: glycerol degradation I

- ATP + CoA + Tetradecanoate (n-C14:0) -> H+ + Diphosphate + AMP + Tetradecanoyl-CoA (n-C14:0CoA) in the cytosol. acyl coenzyme A ligase (EC 6.2.1.3), encoded by Parageobacillus_toebii_MAG_01__testmultiplegenomes.RAST.CDS.301 or Parageobacillus_toebii_MAG_01__testmultiplegenomes.RAST.CDS.2041 or Parageobacillus_toebii_MAG_01__testmultiplegenomes.RAST.CDS.939 or Parageobacillus_toebii_MAG_01__testmultiplegenomes.RAST.CDS.532 or Parageobacillus_toebii_MAG_01__testmultiplegenomes.RAST.CDS.186.
- ATP + CoA + Octadecanoate (n-C18:0) -> H+ + Diphosphate + AMP + Stearoyl-CoA (n-C18:0CoA) in the cytosol. acyl coenzyme A ligase (EC 6.2.1.3), encoded by Parageobacillus_toebii_MAG_01__testmultiplegenomes.RAST.CDS.2041 or Parageobacillus_toebii_MAG_01__testmultiplegenomes.RAST.CDS.301 or Parageobacillus_toebii_MAG_01__testmultiplegenomes.RAST.CDS.532 or Parageobacillus_toebii_MAG_01__testmultiplegenomes.RAST.CDS.186 or Parageobacillus_toebii_MAG_01__testmultiplegenomes.RAST.CDS.939.
Subsystem: long-chain fatty acid activation

- S-Ribosyl-L-homocysteine -> 4,5-dihydroxy-2,3-pentanedione + L-Homocysteine in the cytosol. S ribosylhomocysteine lyase (EC 4.4.1.21), encoded by Parageobacillus_toebii_MAG_01__testmultiplegenomes.RAST.CDS.1674.
Subsystem: S-adenosyl-L-methionine cycle I

- ADP [cytosol] + Phosphate [cytosol] + 4 H+ [extracellular space] <-> ATP [cytosol] + H2O [cytosol] + 3 H+ [cytosol]. F1 ATPase (EC 3.6.3.14, 7.1.2.2), encoded by Parageobacillus_toebii_MAG_01__testmultiplegenomes.RAST.CDS.349 or (Parageobacillus_toebii_MAG_01__testmultiplegenomes.RAST.CDS.1213 or Parageobacillus_toebii_MAG_01__testmultiplegenomes.RAST.CDS.351) or (Parageobacillus_toebii_MAG_01__testmultiplegenomes.RAST.CDS.348 and (Parageobacillus_toebii_MAG_01__testmultiplegenomes.RAST.CDS.347 or Parageobacillus_toebii_MAG_01__testmultiplegenomes.RAST.CDS.1703)) or Parageobacillus_toebii_MAG_01__testmultiplegenomes.RAST.CDS.352.
Subsystem: ATP biosynthesis

- Glycerol 3-phosphate + Ubiquinone-8 -> Dihydroxyacetone phosphate + Ubiquinol-8 in the cytosol. sn glycerol 3 phosphate ubiquinone 8 oxidoreductase (EC 1.1.5.3, 1.1.99.5), encoded by Parageobacillus_toebii_MAG_01__testmultiplegenomes.RAST.CDS.2021.
- Glycerol 3-phosphate + 2-Demethylmenaquinone 8 -> Dihydroxyacetone phosphate + 2-Demethylmenaquinol 8 in the cytosol. anaerobic glycerol 3 phosphate dehydrogenase (EC 1.1.5.3, 1.1.99.5), encoded by Parageobacillus_toebii_MAG_01__testmultiplegenomes.RAST.CDS.2021.
Subsystem: glycerol-3-phosphate to cytochrome bo oxidase electron transfer

- 3 H+ + ADP-L-glycero-D-manno-heptose + KDO(2)-lipid (A) -> ADP + Heptosyl-kdo2-lipidA in the cytosol. RXN0 5118c (EC 2.4.-.-), encoded by unknown gene.
- ADP-L-glycero-D-manno-heptose + Heptosyl-kdo2-lipidA -> ADP + Heptosyl-heptosyl-kdo2-lipidA in the cytosol. RXN0 5061c (EC 2.-.-.-), encoded by unknown gene.
Subsystem: Lipid A-core biosynthesis (E. coli K-12)

- H+ + NADH + Ubiquinone-8 -> NAD+ + Ubiquinol-8 in the cytosol. dihydronicotinamide adenine dinucleotide coenzyme Q reductase (EC 1.6.5.2, 1.6.5.3, 1.6.5.9), encoded by (Parageobacillus_toebii_MAG_01__testmultiplegenomes.RAST.CDS.1949 or Parageobacillus_toebii_MAG_01__testmultiplegenomes.RAST.CDS.367 or Parageobacillus_toebii_MAG_01__testmultiplegenomes.RAST.CDS.1625 or Parageobacillus_toebii_MAG_01__testmultiplegenomes.RAST.CDS.1204) or Parageobacillus_toebii_MAG_01__testmultiplegenomes.RAST.CDS.1183.
- Succinate + Ubiquinone-8 -> Fumarate + Ubiquinol-8 in the cytosol. fumarate reductase complex ie FRD involved in anaerobic respiration repressed in aerobic respiration (EC 1.3.5.1, 1.3.99.1), encoded by Parageobacillus_toebii_MAG_01__testmultiplegenomes.RAST.CDS.1258.
Subsystem: aerobic respiration I (cytochrome c)

- NAD+ + CoA + actn_R <-> H+ + NADH + Acetyl-CoA + Acetaldehyde in the cytosol. acetyl CoA acetoin O acetyltransferase (EC 2.3.1.190), encoded by Parageobacillus_toebii_MAG_01__testmultiplegenomes.RAST.CDS.101 or (Parageobacillus_toebii_MAG_01__testmultiplegenomes.RAST.CDS.1124 or Parageobacillus_toebii_MAG_01__testmultiplegenomes.RAST.CDS.102).
Subsystem: acetoin degradation

- NAD+ + 6-Phospho-D-gluconate -> CO2 + NADH + D-Ribulose 5-phosphate in the cytosol. RXN 3341c (EC 1.1.1.343, 1.1.1.44), encoded by Parageobacillus_toebii_MAG_01__testmultiplegenomes.RAST.CDS.314.
Subsystem: heterolactic fermentation

- H+ + NADPH + Enoylglutaryl-ACP-methyl-esters <-> NADP+ + Glutaryl-ACP-methyl-esters in the cytosol. RXN 11478c (EC 1.3.1.10), encoded by Parageobacillus_toebii_MAG_01__testmultiplegenomes.RAST.CDS.211.
Subsystem: biotin biosynthesis I

- 2 H+ + 2-Methyl-4-amino-5-hydroxymethylpyrimidine diphosphate + 2-[(2R,5Z)-2-Carboxy-4-methylthiazol-5(2H)-ylidene]ethyl phosphate -> Diphosphate + CO2 + Thiamin monophosphate in the cytosol. thiamin phosphate synthase (EC 2.5.1.3), encoded by Parageobacillus_toebii_MAG_01__testmultiplegenomes.RAST.CDS.2339.
Subsystem: thiamine diphosphate biosynthesis I (E. coli)

- Hydrogen peroxide + 6-Amino-2-oxohexanoate -> H2O + CO2 + 5-Aminopentanoate in the cytosol. RXN 8243c, encoded by unknown gene.
Subsystem: L-lysine degradation VII

- L-Lysine + 8-Amino-7-oxononanoate <-> 7,8-Diaminononanoate + L 2 Aminoadipate 6 semialdehyde in the cytosol. L lysine 8 amino 7 oxononanoate aminotransferase (EC 2.6.1.105), encoded by Parageobacillus_toebii_MAG_01__testmultiplegenomes.RAST.CDS.633 or Parageobacillus_toebii_MAG_01__testmultiplegenomes.RAST.CDS.2308.
Subsystem: biotin biosynthesis II

- H2O + 1-hydroxy-2-methyl-2-(E)-butenyl 4-diphosphate + Oxidized-flavodoxins <-> 2 H+ + 2-C-methyl-D-erythritol 2,4-cyclodiphosphate + Reduced-flavodoxins in the cytosol. R_rxn43581 (EC 1.17.7.3), encoded by Parageobacillus_toebii_MAG_01__testmultiplegenomes.RAST.CDS.858.
Subsystem: methylerythritol phosphate pathway I

- S-Adenosyl-L-methionine + GTP + A(H2) <-> H+ + L-Methionine + 5'-Deoxyadenosine + an oxidized electron carrier + (8S)-3',8-cyclo-7,8-dihydroguanosine 5'-triphosphate in the cytosol. R_rxn45425 (EC 4.1.99.22), encoded by Parageobacillus_toebii_MAG_01__testmultiplegenomes.RAST.CDS.1351.
Subsystem: molybdenum cofactor biosynthesis

- H2O + 2 Oxidized ferredoxin + Formyl-methanofurans <-> H+ + CO2 + 2 Reduced ferredoxin + Methanofurans in the cytosol. R_rxn46184 (EC 1.2.7.12), encoded by Parageobacillus_toebii_MAG_01__testmultiplegenomes.RAST.CDS.1511.
Subsystem: methanogenesis from H2 and CO2